Alanine and Aspartate Metabolism in an organism or community that the file does not name
Subsystem of iGC535_Benzene (cristalzucsd/Nitrosomonaseuropaea), a genome-scale metabolic model of an organism or community that the file does not name. It holds 5 reactions and 6 genes.
The model file names no subsystems; reactions are grouped by the subsystem or pathway that their identifiers have in BiGG, VMH, KEGG or MetaCyc, so a group may be only a fragment of its pathway.

1. Alanine racemase (ALAR), EC 5.1.1.1
   L-Alanine <-> D-Alanine  (cytosol)
   Genes: ALW85_RS07420

2. L-alanine transaminase (ALATA_L), EC 2.6.1.2
   2-Oxoglutarate + L-Alanine <-> L-Glutamate + Pyruvate  (cytosol)
   Genes: ALW85_RS12345

3. Aspartate transaminase (ASPTA), EC 2.6.1.1
   2-Oxoglutarate + L-Aspartate <-> L-Glutamate + Oxaloacetate  (cytosol)
   Genes: ALW85_RS04105

4. Asparagine synthase (glutamine-hydrolysing) (ASNS1), EC 6.3.5.4
   L-Aspartate + ATP + L-Glutamine + H2O -> AMP + L-Asparagine + L-Glutamate + H+ + Diphosphate  (cytosol)
   Genes: ALW85_RS09355 and ALW85_RS05850

5. L-aspartase (ASPT), EC 4.3.1.1
   L-Aspartate -> Fumarate + Ammonium  (cytosol)
   Genes: ALW85_RS11935